Pathway: Degradation of aromatic compounds - Burkholderiales bacterium GJ-E10
KEGG pathway bbag01220
Organism: Burkholderiales bacterium GJ-E10 (Prokaryotes > Bacteria > Betaproteobacteria > unclassified Burkholderiales)
Projected from a reference pathway through KEGG orthologs, so not all of it need apply to this organism.
Only part of this genome's gene assignments is listed here.
Class: Pathway map

Microorganisms are known to be capable of degrading diverse chemical substances including man-made chemicals in the environment that are mostly aromatic compounds. This diagram illustrates combination patterns of reaction modules for biodegradation of aromatic compounds, consisting of three main types of ring dihydroxylation modules, followed by meta- or ortho-cleavage modules, together with an optional preprocessing module for converting methyl group to carboxyl group on the aromatic ring.

Reactions:
* 2-Hydroxymuconate <=> gamma-Oxalocrotonate (R03966, EC 5.3.2.6). Catalysed by 4-oxalocrotonate tautomerase: E1O_20720.
* 2-Hydroxy-5-methyl-cis,cis-muconate <=> 2-Oxo-5-methyl-cis-muconate (R05389, EC 5.3.2.6). Catalysed by 4-oxalocrotonate tautomerase: E1O_20720.
* Phenol => 4-Hydroxybenzoate. 4-Hydroxybenzoate <=> Phenol + CO2 (R01238, EC 4.1.1.61). Catalysed by flavin prenyltransferase: E1O_02790.
